Pathway: Integrated stress response (ISR) signaling pathway - Cupriavidus sp. USMAA2-4
KEGG pathway cuu04156
Organism: Cupriavidus sp. USMAA2-4 (Prokaryotes > Bacteria > Betaproteobacteria > Cupriavidus)
Projected from a reference pathway through KEGG orthologs, so not all of it need apply to this organism.
Class: Cellular Processes > Cell growth and death

[Genes]
  BKK79_16980: molecular chaperone HtpG [K04079]
  BKK79_05290: tRNA-Met [K14230]
  BKK79_07645: tRNA-Met [K14230]
  BKK79_16700: tRNA-Met [K14230]
  BKK79_17220: tRNA-Met [K14230]
  BKK79_19335: tRNA-Met [K14230]
  BKK79_14220: molecular chaperone DnaK [K04043]
  BKK79_01535: chaperonin GroL [K04077; EC 5.6.1.7]
  BKK79_06210: chaperonin GroL [K04077; EC 5.6.1.7]
  BKK79_16430: gamma-glutamylcyclotransferase [K07232; EC 4.3.2.7]
